One subsystem of Arabidopsis (sysbiolux/ISB705MetabolicNetworkModeling), a genome-scale metabolic model of Arabidopsis thaliana: 6 reactions and 4 genes.
The model file names no subsystems; reactions are grouped by the subsystem or pathway that their identifiers have in BiGG, VMH, KEGG or MetaCyc, so a group may be only a fragment of its pathway.

- Selenocysteine + O-Acetylhomoserine <=> H+ + Acetate + Selenocystathionine in the cytoplasm. O-Acetylhomoserine succinate-lyase (adding cysteine), encoded by MTO1 [AT3G01120].
- NAD+ + 4-Fluorocyclohexadiene-cis,cis-1,2-diol <=> H+ + NADH + 4-Fluorocatechol in the cytoplasm. 3-methylcrotonyl-CoA:acetyl-CoA C-acyltransferase, encoded by AT1G75280 or PRR2 [AT4G13660].
- H2O + 5-Fluoromuconolactone <=> H+ + 2-Maleylacetate + Hydrofluoric acid in the cytoplasm. 5-fluoromuconolactone lactonohydrolase, encoded by AT2G32520.
- H2O + 4-Fluoromuconolactone <=> 2 H+ + 2-Maleylacetate + Hydrofluoric acid in the cytoplasm. 4-fluoromuconolactone lactonohydrolase, encoded by AT2G32520.
- 6-Fluorocyclohexadiene-cis,cis-1,2-diol-1-carboxylate <=> H+ + 3-Fluorocatechol in the cytoplasm. 4-fluoromuconolactone lactonohydrolase, encoded by AT1G75280.
- 6 H+ + 6 2-Fluorocyclohexadiene-cis,cis-1,2-diol-1-carboxylate <=> 7 Catechol in the cytoplasm. malonyl-CoA:feruloyl-CoA malonyltransferase (cyclizing), encoded by AT1G75280.

Genes: MTO1, AT1G75280, PRR2, AT2G32520

Subsystem: Fluorobenzoate degradation